796943.122 (emmamglass/ProbioticsAndWomensHealth): Pentose and glucuronate interconversions
Organism: Oribacterium parvum ACB1
4 reactions and 4 genes.
The model file names no subsystems; reactions are grouped by the subsystem or pathway that their identifiers have in BiGG, VMH, KEGG or MetaCyc, so a group may be only a fragment of its pathway.
The model names genes by KEGG entries, such as lua:D4A81_01685. These are probably homologs, not this organism's own genes.

reaction | equation | compartment | EC | gene rule | PMID
rxn01390_c: Atp:L-Xylulose 1-Phosphotransferase | L-Lyxulose + ATP <=> L-Xylulose 1-phosphate + ADP + H+ | cytosol | 2.7.1.5 | lua:D4A81_01685 | -
rxn04082_c: L-ribulose-5-phosphate 4-epimerase | L-ribulose-5-phosphate <=> D-Xylulose5-phosphate | cytosol | 5.1.3.4 | bpj:B2904_orf1020 | -
rxn32122_c: Xylulokinase | D-Lyxulose + ATP <=> ADP + H+ + D-Xylulose5-phosphate | cytosol | 2.7.1.17 | rob:CK5_32710 | -
rxn33862_c: Ribulose Phosphate 3 Epimerase | L-ribulose-5-phosphate <=> L-Xylulose 5-phosphate | cytosol | 5.-.-.-, 5.1.3.1, 5.1.3.22 | sgp:SpiGrapes_1548 | -

Genes: lua:D4A81_01685, bpj:B2904_orf1020, rob:CK5_32710, sgp:SpiGrapes_1548